Reactions with no subsystem in an organism that the file does not name (part 3 of 3)
Subsystem of Halo_GEM_v1.1 (Halo-GEM), a genome-scale metabolic model of an organism that the file does not name. It holds 418 reactions and 416 genes.

264. (S)-NADPHX dehydratase (RXN-13141), EC 4.2.1.136
   ADP + (S)-NADPHX → AMP + NADPH + H+ + phosphate  (cytosol)
   Genes: TD01GL002381

265. roxarsone (III) (RXN1G01-63)
   roxarsone (III) + NADPH + O2 → H2O + roxarsone + NADP+  (cytosol)
   Genes: TD01GL001297

266. 23S rRNA m6A1618 methyltransferase (RXN-11596), EC 2.1.1.181
   23S-rRNA-adenine-1618 + S-Adenosyl-L-methionine → 23S-rRNA-N6-m-adenine1618 + S-Adenosyl-L-homocysteine + H+  (cytosol)
   Genes: TD01GL001490

267. methylthioalkylmalate dehydrogenase (RXNQT-4168), EC 1.1.1.85
   3-[(4'-methylsulfanyl)butyl]malate + NAD+ → CO2 + 7-(methylsulfanyl)-2-oxoheptanoate + NADH  (cytosol)
   Genes: TD01GL001629

268. peroxiredoxin (RXN-20693)
   Alkyl-Hydro-Peroxides + 2 Reduced glutathione → Alcohols + H2O + Oxidized glutathione  (cytosol)
   Genes: TD01GL002952

269. meso-diaminopimelic acid-D-alanyl endopeptidase;peptidoglycan DD-endopeptidase;murein DD-endopeptidase;peptidoglycan DD-endopeptidase MepH;peptidoglycan DD-endopeptidase MepM (RXN0-3461)
   H2O + CPD0-1181 → CPD0-1182 + CPD0-1183  (cytosol)
   Genes: TD01GL000900

270. uracil-DNA glycosylase;uracil DNA glycosylase (RXN0-2584), EC 3.2.2.27
   H2O + 2'-deoxyuridine in DNA → DNA with removed adenine mismatch leaving an AP site + Uracil  (cytosol)
   Genes: TD01GL002020 or TD01GL001668

271. 10-formyltetrahydrofolate:L-methionyl-tRNAfMet N-formyltransferase (METHIONYL-TRNA-FORMYLTRANSFERASE-RXN)
   10-Formyltetrahydrofolate + L-methionyl-tRNA(fMet) → N-formyl-L-methionyl-tRNA(fMet) + H+ + 5,6,7,8-Tetrahydrofolate  (cytosol)
   Genes: TD01GL000635

272. ketimine reductase (1.5.1.25-RXN_NAD), EC 1.5.1.25
   3,4-dehydrothiomorpholine-3-carboxylate + NADH + 2 H+ → NAD+ + thiomorpholine-3-carboxylate  (cytosol)
   Genes: TD01GL000677

273. ketimine reductase (1.5.1.25-RXN_NADP), EC 1.5.1.25
   3,4-dehydrothiomorpholine-3-carboxylate + NADPH + 2 H+ → NADP+ + thiomorpholine-3-carboxylate  (cytosol)
   Genes: TD01GL000677

274. nitric oxide dioxygenase (R621-RXN_NAD), EC 1.14.12.17
   NADH + 2 Nitric oxide + 2 O2 → NAD+ + 2 nitrate + H+  (cytosol)
   Genes: TD01GL002111

275. nitric oxide dioxygenase (R621-RXN_NADP), EC 1.14.12.17
   NADPH + 2 Nitric oxide + 2 O2 → NADP+ + 2 nitrate + H+  (cytosol)
   Genes: TD01GL002111

276. UDP-N-acetylgalactosamine 6-dehydrogenase (RXN-14756_NAD)
   UDP-N-acetyl-alpha-D-galactosamine + H2O + 2 NAD+ → UDP-N-acetyl-alpha-D-galactosaminouronate + 2 NADH + 3 H+  (cytosol)
   Genes: TD01GL002513

277. UDP-N-acetylgalactosamine 6-dehydrogenase (RXN-14756_NADP)
   UDP-N-acetyl-alpha-D-galactosamine + H2O + 2 NADP+ → UDP-N-acetyl-alpha-D-galactosaminouronate + 2 NADPH + 3 H+  (cytosol)
   Genes: TD01GL002513

278. selenite  ABC transporter;selenite ABC transporter (TRANS-RXN0-479)
   ATP [cytosol] + H2O [cytosol] + Selenite [periplasm] → ADP [cytosol] + H+ [cytosol] + phosphate [cytosol] + Selenite [cytosol]
   Genes: TD01GL001219 or TD01GL001220 or TD01GL001221 or TD01GL001218 or TD01GL003011

279. lipid II flippase (TRANS-RXN0-286)
   ditrans,octacis-undecaprenyldiphospho-[(N-acetyl-beta-D-glucosaminyl)-(1,4)-]-N-acetyl-alpha-D-muramoyl-L-alanyl-gamma-D-glutamyl-meso-2,6-diaminopimeloyl-D-alanyl-D-alanine [cytosol] → C6 [periplasm]
   Genes: TD01GL003252

280. Transport of L-Ala-D-Glu-meso-A2pm (TRANS-RXN0-268), EC 7.4.2.6
   ATP [cytosol] + H2O [cytosol] + L-Ala-D-Glu-meso-A2pm [periplasm] → ADP [cytosol] + L-alanyl-gamma-D-glutamyl-meso-diaminopimelate [cytosol] + H+ [cytosol] + phosphate [cytosol]
   Genes: TD01GL000480 or TD01GL000600 or TD01GL000601 or TD01GL000479 or TD01GL000481 or TD01GL001548

281. n-hexane efflux pump (TRANS-RXN-355)
   Hexane [cytosol] + H+ [cytosol] → Hexane [periplasm] + H+ [periplasm]
   Genes: TD01GL001201 or TD01GL001036 or TD01GL001039

282. N-acetyl-D-galactosamine PTS;N-acetylglucosamine PTS permease;N-acetyl-D-glucosamine PTS permease (TRANS-RXN-167), EC 2.7.1.193
   Hpr-pi-phospho-L-histidines [cytosol] + N-Acetyl-D-glucosamine [periplasm] → -His- [cytosol] + N-Acetyl-D-glucosamine 6-phosphate [cytosol]
   Genes: TD01GL001072

283. putrescine/spermidine ABC transporter (ABC-24-RXN), EC 7.6.2.11
   ATP [cytosol] + H2O [cytosol] + Spermidine [periplasm] → ADP [cytosol] + H+ [cytosol] + phosphate [cytosol] + Spermidine [cytosol]
   Genes: TD01GL003311 or TD01GL003428 or TD01GL003167

284. lanthionine ABC transporter (TRANS-RXN0-513)
   ATP [cytosol] + H2O [cytosol] + Lanthionine [periplasm] → ADP [cytosol] + Lanthionine [cytosol] + H+ [cytosol] + phosphate [cytosol]
   Genes: TD01GL001623 or TD01GL003254 or TD01GL003255 or TD01GL003256 or TD01GL002680

285. nitroimidazole export (TRANS-RXN-273)
   Azomycin [cytosol] → Azomycin [periplasm]
   Genes: TD01GL001697

286. N-acetyl-DL-methionine transport (TRANS-RXN0-510)
   ATP [cytosol] + H2O [cytosol] + N-acetyl-DL-methionine [periplasm] → ADP [cytosol] + N-acetyl-DL-methionine [cytosol] + H+ [cytosol] + phosphate [cytosol]
   Genes: TD01GL001663 or TD01GL001757 or TD01GL001661 or TD01GL001662 or TD01GL000499

287. transport of beta-D-galactofuranose (TRANS-RXN0-492), EC 7.5.2.9
   ATP [cytosol] + H2O [cytosol] + beta-D-galactofuranose [periplasm] → ADP [cytosol] + beta-D-galactofuranose [cytosol] + H+ [cytosol] + phosphate [cytosol]
   Genes: TD01GL003418 or TD01GL003417

288. norfloxacin:Na+ antiport (TRANS-RXN-347)
   Norfloxacin [cytosol] + Sodium [periplasm] ⇌ Norfloxacin [periplasm] + Sodium [cytosol]
   Genes: TD01GL001311

289. inosine:H+ antiporter (RXN0-18)
   Inosine [cytosol] + H+ [periplasm] ⇌ Inosine [periplasm] + H+ [cytosol]
   Genes: TD01GL000366

290. ethidium efflux pump (TRANS-RXN-359)
   ethidium [cytosol] + H+ [cytosol] → ethidium [periplasm] + H+ [periplasm]
   Genes: TD01GL001201 or TD01GL001036 or TD01GL001039

291. canavanine exporter (TRANS-RXN-325)
   Canavanine [cytosol] → Canavanine [periplasm]
   Genes: TD01GL000853

292. transport of ferric coprogen (RXN0-1702)
   coprogen [periplasm] + H+ [cytosol] → coprogen [cytosol] + H+ [periplasm]
   Genes: TD01GL003596

293. L-cystine ABC transporter (TRANS-RXN0-593), EC 7.4.2.12
   ATP [cytosol] + H2O [cytosol] + Cystine [periplasm] → ADP [cytosol] + Cystine [cytosol] + H+ [cytosol] + phosphate [cytosol]
   Genes: TD01GL001623 or TD01GL003254 or TD01GL003255 or TD01GL003256 or TD01GL002680

294. Transport of a dipeptide (ABC-8-RXN), EC 7.4.2.9
   ATP [cytosol] + H2O [cytosol] + DIPEPTIDES [periplasm] → ADP [cytosol] + DIPEPTIDES [cytosol] + H+ [cytosol] + phosphate [cytosol]
   Genes: TD01GL001549 or TD01GL001550 or TD01GL001093 or TD01GL000688 or TD01GL001547 or TD01GL001551

295. nonspecific dipeptidase (3.4.13.18-RXN), EC 3.4.13.18
   H2O + DIPEPTIDES → 2 Amino-Acids-20  (cytosol)
   Genes: TD01GL003160

296. transport of ferric enterobactin (ABC-10-RXN), EC 7.2.2.17
   ATP [cytosol] + H2O [cytosol] + Fe(III)-enterobactin [periplasm] → ADP [cytosol] + Fe(III)-enterobactin [cytosol] + H+ [cytosol] + phosphate [cytosol]
   Genes: TD01GL002874 or TD01GL003599 or TD01GL003598 or TD01GL002876 or TD01GL002074

297. decanoate efflux pump (TRANS-RXN-356)
   decanoate [cytosol] + H+ [cytosol] → Decanoate [periplasm] + H+ [periplasm]
   Genes: TD01GL001201 or TD01GL001036 or TD01GL001039

298. bicozamycin:H+ antiporter (TRANS-RXN-340)
   Bicozamycin [periplasm] + H+ [cytosol] ⇌ Bicozamycin [cytosol] + H+ [periplasm]
   Genes: TD01GL000805 or TD01GL003552 or TD01GL001284

299. D-glucosamine PTS permease (TRANS-RXN-167A), EC 2.7.1.191
   D-Glucosamine [periplasm] + Hpr-pi-phospho-L-histidines [cytosol] → D-Glucosamine 6-phosphate [cytosol] + -His- [cytosol]
   Genes: TD01GL001072

300. novobiocin efflux pump (TRANS-RXN-353)
   Novobiocin [cytosol] + H+ [cytosol] → Novobiocin [periplasm] + H+ [periplasm]
   Genes: TD01GL002553 or TD01GL001037 or TD01GL001036 or TD01GL002880

301. ferric coprogen ABC transporter (TRANS-RXN-297)
   ATP [cytosol] + H2O [cytosol] + coprogen [periplasm] → ADP [cytosol] + coprogen [cytosol] + H+ [cytosol] + phosphate [cytosol]
   Genes: TD01GL003663 or TD01GL000229 or TD01GL000852 or TD01GL000847 or TD01GL003408

302. guanosine:H+ antiporter (RXN0-22)
   Guanosine [periplasm] + H+ [cytosol] ⇌ Guanosine [cytosol] + H+ [periplasm]
   Genes: TD01GL000366

303. p-aminobenzoyl glutamate:H+ symporter (TRANS-RXN0-452)
   4-aminobenzoyl-glutamate [periplasm] + H+ [periplasm] ⇌ 4-aminobenzoyl-glutamate [cytosol] + H+ [cytosol]
   Genes: TD01GL002902

304. transport of N-acetyl-beta-D-glucosamine(anhydrous)-N-acetylmuramate (TRANS-RXN0-258)
   N-acetyl-beta-D-glucosamine(anhydrous)-N-acetylmuramate [periplasm] + H+ [periplasm] ⇌ N-acetyl-beta-D-glucosamine-1,6-anhydro-N-acetyl-beta-D-muramate [cytosol] + H+ [cytosol]
   Genes: TD01GL002152

305. cefoperazone ABC exporter (TRANS-RXN-366), EC 7.6.2.2
   ATP [cytosol] + H2O [cytosol] + Cefoperazone [cytosol] → ADP [cytosol] + Cefoperazone [periplasm] + H+ [cytosol] + phosphate [cytosol]
   Genes: TD01GL003280 or TD01GL001132

306. transport of poly-beta-1,6-N-acetyl-D-glucosamine (TRANS-RXN0-549)
   CPD0-1192 [cytosol] → CPD0-1192 [periplasm]
   Genes: TD01GL001853

307. L-methionine S-oxide transport (TRANS-RXN0-511)
   ATP [cytosol] + H2O [cytosol] + L-Methionine S-oxide [periplasm] → ADP [cytosol] + L-Methionine Sulfoxide [cytosol] + H+ [cytosol] + phosphate [cytosol]
   Genes: TD01GL001663 or TD01GL001757 or TD01GL001661 or TD01GL001662 or TD01GL000499

308. L-arabinose exporter (TRANS-RXN-40)
   L-ARABINOSE [periplasm] + H+ [cytosol] ⇌ L-ARABINOSE [cytosol] + H+ [periplasm]
   Genes: TD01GL003755

309. nalidixate efflux pump (TRANS-RXN-363)
   Nalidixic acid [cytosol] + H+ [cytosol] → Nalidixic acid [periplasm] + H+ [periplasm]
   Genes: TD01GL001036

310. tetraphenylphosphonium:Na+ antiport (TRANS-RXN-348)
   Tetraphenylphosphonium [cytosol] + Sodium [periplasm] ⇌ Tetraphenylphosphonium [periplasm] + Sodium [cytosol]
   Genes: TD01GL001311

311. D-cystine ABC transporter (TRANS-RXN-290), EC 7.4.2.12
   ATP [cytosol] + H2O [cytosol] + (2S,2'S)-3,3'-disulfanediylbis(2-ammoniopropanoate) [periplasm] → ADP [cytosol] + (2S,2'S)-3,3'-disulfanediylbis(2-ammoniopropanoate) [cytosol] + H+ [cytosol] + phosphate [cytosol]
   Genes: TD01GL001623 or TD01GL003254 or TD01GL003255 or TD01GL003256 or TD01GL002680

312. long-chain fatty acid outer membrane porin bacteriophage T2 binding (RXN0-1802)
   Long-Chain-Fatty-Acids [periplasm] → Long-Chain-Fatty-Acids [cytosol]
   Genes: TD01GL000477

313. L-homoserine lactone:H+ antiport (TRANS-RXN-242A)
   (3S)-2-oxotetrahydrofuran-3-aminium [periplasm] + H+ [cytosol] ⇌ (3S)-2-oxotetrahydrofuran-3-aminium [cytosol] + H+ [periplasm]
   Genes: TD01GL002962

314. homocystine ABC transporter (TRANS-RXN0-617)
   ATP [cytosol] + H2O [cytosol] + Homocystine [periplasm] → ADP [cytosol] + Homocystine [cytosol] + H+ [cytosol] + phosphate [cytosol]
   Genes: TD01GL001623 or TD01GL003254 or TD01GL003255 or TD01GL003256 or TD01GL002680

315. L-amino acid exporter (TRANS-RXN0-569)
   L-Lysine [cytosol] → L-Lysine [periplasm]
   Genes: TD01GL002978

316. ExchangeEP_LYS
   L-Lysine [extracellular space] ⇌ L-Lysine [periplasm]

317. djenkolate ABC transporter (TRANS-RXN0-508)
   ATP [cytosol] + H2O [cytosol] + Djenkolate [periplasm] → ADP [cytosol] + Djenkolate [cytosol] + H+ [cytosol] + phosphate [cytosol]
   Genes: TD01GL001623 or TD01GL003254 or TD01GL003255 or TD01GL003256 or TD01GL002680

318. transport of a quarternary amine (RXN-8638), EC 7.6.2.9
   ATP [cytosol] + H2O [cytosol] + Quaternary-Amines [periplasm] → ADP [cytosol] + H+ [cytosol] + phosphate [cytosol] + Quaternary-Amines [cytosol]
   Genes: TD01GL002888 or TD01GL002335 or TD01GL002889

319. gentamicin efflux pump (TRANS-RXN-360)
   Gentamycins [cytosol] + H+ [cytosol] → Gentamycins [periplasm] + H+ [periplasm]
   Genes: TD01GL001036

320. ferric dihyroxybenzoylserine outer membrane transporter (RXN0-1721)
   ferric 2,3-dihydroxybenzoylserine [periplasm] → ferric 2,3-dihydroxybenzoylserine [cytosol]
   Genes: TD01GL002881 or TD01GL002878

321. flavin mononucleotide (FMN) export (TRANS-RXN0-595)
   FMN [cytosol] → FMN [periplasm]
   Genes: TD01GL001838

322. transport of ferric dicitrate (ABC-9-RXN), EC 7.2.2.18
   ATP [cytosol] + H2O [cytosol] + Fe(III)dicitrate [periplasm] → ADP [cytosol] + Fe(III)dicitrate [cytosol] + H+ [cytosol] + phosphate [cytosol]
   Genes: TD01GL001457 or TD01GL002875 or TD01GL001461 or TD01GL001460

323. transport of GlcNAc-1,6-anhMurNAc-L-Ala-gamma-D-Glu-DAP-D-Ala (TRANS-RXN0-226)
   GlcNAc-1,6-anhMurNAc-L-Ala-gamma-D-Glu-DAP-D-Ala [periplasm] + H+ [periplasm] ⇌ GlcNAc-1,6-anhMurNAc-L-Ala-gamma-D-Glu-DAP-D-Ala [cytosol] + H+ [cytosol]
   Genes: TD01GL002152

324. enterobactin efflux pump (TRANS-RXN-357)
   Enterochelin [cytosol] + H+ [cytosol] → Enterochelin [periplasm] + H+ [periplasm]
   Genes: TD01GL001201 or TD01GL001036 or TD01GL001039

325. selenate ABC transporter;selenate  ABC transporter (TRANS-RXN0-478)
   ATP [cytosol] + H2O [cytosol] + Selenate [periplasm] → ADP [cytosol] + H+ [cytosol] + phosphate [cytosol] + Selenate [cytosol]
   Genes: TD01GL001219 or TD01GL001220 or TD01GL001221 or TD01GL001218 or TD01GL003011

326. acriflavin efflux pump;acriflavine efflux pump (TRANS-RXN-354)
   10-methyl-3,6-diaminoacridinium chloride [periplasm] + H+ [periplasm] → 10-methyl-3,6-diaminoacridinium chloride [cytosol] + H+ [cytosol]
   Genes: TD01GL001201 or TD01GL001036 or TD01GL001039

327. calcium-transporting ATPase;plasma membrane Ca2+-ATPase;plasma membrane calcium-transporting ATPase;plastid envelope ATPase;calmodulin-stimulated calcium-ATPase (TRANS-RXN-194), EC 7.2.2.10
   ATP [cytosol] + Calcium [cytosol] + H2O [cytosol] → ADP [cytosol] + Calcium [periplasm] + H+ [cytosol] + phosphate [cytosol]
   Genes: TD01GL001923

328. ExchangeEP_CA+2
   Calcium [extracellular space] ⇌ Calcium [periplasm]

329. nitrite transporter NirC;transport of nitrite (TRANS-RXN-137)
   Nitrite [cytosol] → Nitrite [periplasm]
   Genes: TD01GL002117

330. transport of tellurite (TRANS-RXN0-576)
   CPD0-2380 [periplasm] + Sodium [periplasm] ⇌ CPD0-2380 [cytosol] + Sodium [cytosol]
   Genes: TD01GL003050

331. autoinducer 2 exporter (TRANS-RXN0-453)
   TRANS-RXN0-453 [periplasm] ⇌ TRANS-RXN0-453 [cytosol]
   Genes: TD01GL001242

332. acetoacetate transporter (TRANS-RXN0-281)
   Acetoacetate [periplasm] → Acetoacetate [cytosol]
   Genes: TD01GL003146

333. sulfadiazine efflux pump (TRANS-RXN-351)
   Sulfadiazine [cytosol] + H+ [cytosol] → Sulfadiazine [periplasm] + H+ [periplasm]
   Genes: TD01GL003719

334. transport of a glycerophosphodiester (TRANS-RXN0-573), EC 7.6.2.10
   ATP [cytosol] + H2O [cytosol] + Glycerophosphodiesters [periplasm] → ADP [cytosol] + Glycerophosphodiesters [cytosol] + H+ [cytosol] + phosphate [cytosol]
   Genes: TD01GL002126 or TD01GL000259 or TD01GL000262 or TD01GL003296 or TD01GL000261 or TD01GL000260 or TD01GL002125 or TD01GL003294 or TD01GL003295 or TD01GL003293

335. biotin transporter (TRANS-RXN0-240)
   BIOT [periplasm] → Biotin [cytosol]
   Genes: TD01GL001356

336. biotin-ATP ligase (RXN0-7192), EC 6.3.4.15
   ATP + Biotin + H+ → biotinyl-5'-adenylate + Diphosphate  (cytosol)
   Genes: TD01GL000171

337. CCCP efflux pump (TRANS-RXN-364)
   CCCP [cytosol] + H+ [cytosol] → CCCP [periplasm] + H+ [periplasm]
   Genes: TD01GL001036

338. diaminopimelate ABC transporter (TRANS-RXN-291)
   ATP [cytosol] + H2O [cytosol] + meso-2,6-Diaminopimelate [periplasm] → ADP [cytosol] + Meso-2,6-Diaminoheptanedioate [cytosol] + H+ [cytosol] + phosphate [cytosol]
   Genes: TD01GL001623 or TD01GL003254 or TD01GL003255 or TD01GL003256 or TD01GL002680

339. flavin adenine dinucleotide (FAD) export (TRANS-RXN-272)
   FAD [cytosol] → FAD [periplasm]
   Genes: TD01GL001838

340. transport of alpha-D-galactofuranose (TRANS-RXN0-491), EC 7.5.2.9
   ATP [cytosol] + H2O [cytosol] + alpha-D-galactofuranose [periplasm] → ADP [cytosol] + alpha-D-galactofuranose [cytosol] + H+ [cytosol] + phosphate [cytosol]
   Genes: TD01GL003418 or TD01GL003417

341. 2,3-diketo-L-gulonate:Na+ symporter (TRANS-RXN0-235)
   2,3-Dioxo-L-gulonate [periplasm] + Sodium [periplasm] → 2,3-Dioxo-L-gulonate [cytosol] + Sodium [cytosol]
   Genes: TD01GL002764 or TD01GL003542 or TD01GL003585 or TD01GL001008 or TD01GL001006 or TD01GL003587 or TD01GL002448 or TD01GL003165 or TD01GL002091 or TD01GL003006 or TD01GL003008 or TD01GL002092 or TD01GL003434 or TD01GL000680 or TD01GL003682 or TD01GL000443

342. water channel AqpZ (TRANS-RXN-145)
   H2O [periplasm] ⇌ H2O [cytosol]
   Genes: TD01GL003757

343. propionate transporter (TRANS-RXN0-505)
   TRANS-RXN0-505 [periplasm] → TRANS-RXN0-505 [cytosol]
   Genes: TD01GL001348 or TD01GL001350

344. TatABCE protein export complex (TRANS-RXN0-181)
   General-Protein-Substrates [cytosol] → General-Protein-Substrates [periplasm]
   Genes: TD01GL003119

345. transport of ferrichrome (RXN0-1701)
   Ferrichrome [periplasm] + H+ [cytosol] → Ferrichrome [cytosol] + H+ [periplasm]
   Genes: TD01GL003662 or TD01GL001000

346. chenodeoxycholate efflux pump (TRANS-RXN0-592)
   Chenodiol [cytosol] + H+ [cytosol] → Chenodiol [periplasm] + H+ [periplasm]
   Genes: TD01GL001201 or TD01GL001036 or TD01GL001039

347. transport of lipopolysaccharide (TRANS-RXN-237), EC 7.5.2.5
   ATP [cytosol] + H2O [cytosol] + Lipopolysaccharides [cytosol] → ADP [cytosol] + Lipopolysaccharides [periplasm] + H+ [cytosol] + phosphate [cytosol]
   Genes: TD01GL000593 or TD01GL000592 or TD01GL002341

348. Na(+)-translocating NADH-quinone reductase (TRANS-RXN-214), EC 7.2.1.1
   Sodium [cytosol] + NADH [cytosol] + H+ [cytosol] + UQ [cytosol] → Sodium [periplasm] + NAD+ [cytosol] + UQH2 [cytosol]
   Genes: TD01GL002019 or TD01GL001586 or TD01GL001589 or TD01GL002017 or TD01GL001588 or TD01GL002014 or TD01GL001585 or TD01GL001584 or TD01GL001587

349. Zn2+-exporting ATPase (RXN0-5205), EC 7.2.2.12
   ATP [cytosol] + H2O [cytosol] + Zinc [cytosol] → ADP [cytosol] + H+ [cytosol] + phosphate [cytosol] + Zinc [periplasm]
   Genes: TD01GL001367

350. ExchangeEP_ZN+2
   Zinc [extracellular space] ⇌ Zinc [periplasm]

351. SDS efflux pump (TRANS-RXN-92)
   dodecyl sulfate [cytosol] + H+ [cytosol] → dodecyl sulfate [periplasm] + H+ [periplasm]
   Genes: TD01GL002553 or TD01GL001037 or TD01GL001036 or TD01GL002880

352. fumarate transporter;transport of fumarate (TRANS-RXN0-553)
   Fumarate [periplasm] + 2 H+ [periplasm] ⇌ Fumarate [cytosol] + 2 H+ [cytosol]
   Genes: TD01GL002946

353. copper P1B-ATPase;Cu transporting P-type ATPase;copper-transporting ATPase;Cu-ATPase (TRANS-RXN-178), EC 7.2.2.9
   ATP [cytosol] + H2O [cytosol] + Copper [cytosol] → ADP [cytosol] + Cu2+ [periplasm] + H+ [cytosol] + phosphate [cytosol]
   Genes: TD01GL003041 or TD01GL000475

354. ExchangeEP_CU+2
   Copper [extracellular space] ⇌ Cu2+ [periplasm]

355. ExchangeEP_NA+
   Sodium [extracellular space] ⇌ Sodium [periplasm]

356. ExchangeEP_CL-
   Chloride [extracellular space] ⇌ Chloride [periplasm]

357. ExchangeEP_Glucopyranose
   D-Glucose [extracellular space] ⇌ D-Glucose [periplasm]

358. ExchangeEP_UREA
   Urea CH4N2O [extracellular space] ⇌ Urea CH4N2O [periplasm]

359. ExchangeEP_MG+2
   Magnesium [extracellular space] ⇌ Magnesium [periplasm]

360. ExchangeEP_HSO4
   Sulfate [extracellular space] ⇌ Sulfate [periplasm]

361. ExchangeEP_CPD-16459
   Phosphate [extracellular space] ⇌ Phosphate [periplasm]

362. ExchangeEP_FE+3
   Iron (Fe3+) [extracellular space] ⇌ Iron (Fe3+) [periplasm]

363. ExchangeEP_AMMONIA
   Ammonium [extracellular space] ⇌ Ammonium [periplasm]

364. ExchangeEP_CIT
   Citrate [extracellular space] ⇌ Citrate [periplasm]

365. ExchangeEP_FE+2
   Fe2+ [extracellular space] ⇌ Fe2+ [periplasm]

366. ExchangeEP_MN+2
   Manganese [extracellular space] ⇌ Manganese [periplasm]

367. ExchangeEP_CO+2
   Co2+ [extracellular space] ⇌ Co2+ [periplasm]

368. ExchangeEP_K+
   Potassium [extracellular space] ⇌ Potassium [periplasm]

369. ExchangeEP_NI+2
   Nickel [extracellular space] ⇌ Nickel [periplasm]

370. ExchangeEP_CPD-3
   Molybdate [extracellular space] ⇌ Molybdate [periplasm]

371. ExchangeEP_OXYGEN-MOLECULE
   O2 [extracellular space] ⇌ O2 [periplasm]

372. TransportPC_OXYGEN-MOLECULE
   O2 [periplasm] ⇌ O2 [cytosol]

373. ExchangeEP_L-ALPHA-ALANINE
   L-Alanine [extracellular space] ⇌ L-Alanine [periplasm]

374. ExchangeEP_CYS
   L-Cysteine [extracellular space] ⇌ L-Cysteine [periplasm]

375. ExchangeEP_L-ASPARTATE
   L-Aspartate [extracellular space] ⇌ L-Aspartate [periplasm]

376. ExchangeEP_GLT
   L-Glutamate [extracellular space] ⇌ L-Glutamate [periplasm]

377. ExchangeEP_PHE
   L-Phenylalanine [extracellular space] ⇌ L-Phenylalanine [periplasm]

378. transport of L-phenylalanine;L-phenylalanine transport (TRANS-RXN-312), EC 7.4.2.2
   ATP [cytosol] + H2O [cytosol] + L-Phenylalanine [periplasm] → ADP [cytosol] + L-Phenylalanine [cytosol] + H+ [cytosol] + phosphate [cytosol]
   Genes: TD01GL000168 or TD01GL002199 or TD01GL000164 or TD01GL002200 or TD01GL003608 or TD01GL003605 or TD01GL000167 or TD01GL000166 or TD01GL003606

379. ExchangeEP_GLY
   Glycine [extracellular space] ⇌ Glycine [periplasm]

380. ExchangeEP_HIS
   L-Histidine [extracellular space] ⇌ L-Histidine [periplasm]

381. ExchangeEP_ILE
   L-Isoleucine [extracellular space] ⇌ L-Isoleucine [periplasm]

382. ExchangeEP_LEU
   L-Leucine [extracellular space] ⇌ L-Leucine [periplasm]

383. ExchangeEP_MET
   L-Methionine [extracellular space] ⇌ L-Methionine [periplasm]

384. ExchangeEP_ASN
   L-Asparagine [extracellular space] ⇌ L-Asparagine [periplasm]

385. ExchangeEP_PRO
   L-Proline [extracellular space] ⇌ L-Proline [periplasm]

386. ExchangeEP_GLN
   L-Glutamine [extracellular space] ⇌ L-Glutamine [periplasm]

387. ExchangeEP_ARG
   L-Arginine [extracellular space] ⇌ L-Arginine [periplasm]

388. Sodium independent arginine transport;sodium independent arginine plasma membrane transport;L-arginine exporter (RXN66-448)
   L-Arginine [periplasm] ⇌ L-Arginine [cytosol]
   Genes: TD01GL000853

389. arginine racemase (ARGININE-RACEMASE-RXN), EC 5.1.1.9
   L-Arginine ⇌ D-arginine  (cytosol)
   Genes: TD01GL002444

390. ExchangeEP_SER
   L-Serine [extracellular space] ⇌ L-Serine [periplasm]

391. ExchangeEP_THR
   L-Threonine [extracellular space] ⇌ L-Threonine [periplasm]

392. ExchangeEP_VAL
   L-Valine [extracellular space] ⇌ L-Valine [periplasm]

393. L-valine exporter (TRANS-RXN0-269)
   L-Valine [periplasm] ⇌ L-Valine [cytosol]
   Genes: TD01GL002833

394. ExchangeEP_TRP
   L-Tryptophan [extracellular space] ⇌ L-Tryptophan [periplasm]

395. ExchangeEP_TYR
   L-Tyrosine [extracellular space] ⇌ L-Tyrosine [periplasm]

396. ExchangeEP_ADENINE
   Adenine [extracellular space] ⇌ Adenine [periplasm]

397. ExchangeEP_CPD-15990
   Trehalose [extracellular space] ⇌ Trehalose [periplasm]

398. ExchangeEP_L-LACTATE
   L-Lactate [extracellular space] ⇌ L-Lactate [periplasm]

399. DNA_synthesis
   0.026166 DATP + 0.027017 DCTP + 0.027017 DGTP + 0.026166 DTTP → DNA  (cytosol)

400. RNA_synthesis
   0.175 ATP + 0.133508 CTP + 0.215096 GTP + 0.144104 UTP → RNA c  (cytosol)

401. ions_pool
   0.013013 Ammonium + 0.005205 Calcium + 0.005205 Chloride + 2.5e-05 Co2+ + 7e-06 Molybdate + 0.000709 Copper + 0.006715 Fe2+ + 0.007808 Iron (Fe3+) + 0.004338 Sulfate + 0.195193 Potassium + 0.008675 Magnesium + 0.000691 Manganese + 0.000323 Nickel + 0.000341 Zinc → ions  (cytosol)

402. lipids_synthesis
   0.063814 Phosphatidylethanolamine (dihexadecanoyl, n-C16:0) [periplasm] + 0.075214 Phosphatidylethanolamine (dihexadec-9enoyl, n-C16:1) [periplasm] + 0.019456 KDO(2)-lipid IV(A) [extracellular space] → Lipids c [cytosol]

403. Poly(3-hydroxyalkanoate) synthetase (PHA_synthetase)
   (3R)-3-hydroxybutanoyl-CoA → CoA + PHA  (cytosol)
   Genes: phaC1 or phaC2

404. glutamine synthetase deadenylase (GSDEADENYLATION-RXN), EC 2.7.7.89
   Glutamine-synthetase-adenylyl-Tyr + phosphate → ADP + GLYCOGENIN  (cytosol)
   Genes: TD01GL003136

405. glutamine synthetase adenylyltransferase (GSADENYLATION-RXN), EC 2.7.7.42
   ATP + GLYCOGENIN → Glutamine-synthetase-adenylyl-Tyr + Diphosphate  (cytosol)
   Genes: TD01GL003136

406. acyl-CoA dehydrogenase (RXN-17796)
   (5Z)-dodecenoyl-CoA + ETF-Oxidized + H+ → (2E,5Z)-dodecenoyl-CoA + ETF-Reduced  (cytosol)
   Genes: TD01GL002124

407. electron transfer flavoprotein-ubiquinone oxidoreductase (RXN66-550), EC 1.5.5.1
   ETF-Reduced + UQ → ETF-Oxidized + H+ + UQH2  (cytosol)
   Genes: TD01GL002256

408. acyl-CoA dehydrogenase (RXN-17788)
   palmitoleoyl-CoA + ETF-Oxidized + H+ → (2E,9Z)-hexadecenoyl-CoA + ETF-Reduced  (cytosol)
   Genes: TD01GL002124

409. acyl-CoA dehydrogenase (RXN-17784)
   cis-vaccenoyl-CoA + ETF-Oxidized + H+ → (2E,11Z)-octadecenoyl-CoA + ETF-Reduced  (cytosol)
   Genes: TD01GL002124

410. acyl-CoA dehydrogenase (RXN-17792)
   (7Z)-tetradecenoyl-CoA + ETF-Oxidized + H+ → (2E,7Z)-tetradecenoyl-CoA + ETF-Reduced  (cytosol)
   Genes: TD01GL002124

411. long-chain-acyl-CoA dehydrogenase (LONG-CHAIN-ACYL-COA-DEHYDROGENASE-RXN), EC 1.3.8.8
   ETF-Oxidized + Saturated-Fatty-Acyl-CoA + H+ → ETF-Reduced + trans-2,3-dehydroacyl-CoA  (cytosol)
   Genes: TD01GL001317

412. short-chain acyl-CoA dehydrogenase (RXN-13449), EC 1.3.8.1
   ETF-Oxidized + H+ + Saturated-Fatty-Acyl-CoA → ETF-Reduced + trans-2,3-dehydroacyl-CoA  (cytosol)
   Genes: TD01GL002195

413. glutaryl-CoA dehydrogenase (GLUTARYL-COA-DEHYDROGENASE-RXN), EC 1.3.8.6
   ETF-Oxidized + glutaryl-CoA + 2 H+ → CO2 + Crotonoyl-CoA + ETF-Reduced  (cytosol)
   Genes: TD01GL000715

414. peptidyl-lysine N-acetyltransferase (RXN0-7160)
   Acetyl-CoA + Protein-L-lysine → CoA + CPD3O-0 + H+  (cytosol)
   Genes: TD01GL001497 or TD01GL001829

415. protein-lysine deacetylase (RXN0-7078), EC 2.3.1.286
   H2O + CPD3O-0 + NAD+ → 2''-O-acetyl-ADP-ribose + nicotinamide + Protein-L-lysine  (cytosol)
   Genes: TD01GL000621

416. deoxycholate efflux pump (TRANS-RXN-352)
   Deoxycholate [cytosol] + H+ [cytosol] → Deoxycholate [periplasm] + H+ [periplasm]
   Genes: TD01GL002553 or TD01GL001037 or TD01GL001036 or TD01GL002880

417. deoxycholate:Na+ antiport (TRANS-RXN-349)
   Deoxycholate [periplasm] + Sodium [cytosol] ⇌ Deoxycholate [cytosol] + Sodium [periplasm]
   Genes: TD01GL001311

418. deoxycholate efflux pump (TRANS-RXN-365)
   Deoxycholate [cytosol] + H+ [cytosol] → Deoxycholate [periplasm] + H+ [periplasm]
   Genes: TD01GL001036